# Cysteine and methionine metabolism - Campylobacter jejuni subsp. jejuni M1
KEGG pathway cjm00270
Organism: Campylobacter jejuni subsp. jejuni M1 (Prokaryotes > Bacteria > Campylobacterota > Campylobacter)
Projected from a reference pathway through KEGG orthologs, so not all of it need apply to this organism.
Class: Metabolism > Amino acid metabolism

Cysteine and methionine are sulfur-containing amino acids. Cysteine is synthesized from serine through different pathways in different organism groups. In bacteria and plants, cysteine is converted from serine (via acetylserine) by transfer of hydrogen sulfide. In animals, methionine-derived homocysteine is used as sulfur source and its condensation product with serine (cystathionine) is converted to cysteine. Cysteine is metabolized to pyruvate in multiple routes. Methionine is an essential amino acid, which animals cannot synthesize. In bacteria and plants, methionine is synthesized from aspartate. S-Adenosylmethionine (SAM), synthesized from methionine and ATP, is a methyl group donor in many important transfer reactions including DNA methylation for regulation of gene expression. SAM may also be used to regenerate methionine in the methionine salvage pathway.

[Cysteine biosynthesis, serine => cysteine (module M00021, complete in this genome)]
1. L-Serine <=> O-Acetyl-L-serine. L-Serine + Acetyl-CoA <=> O-Acetyl-L-serine + CoA (R00586, EC 2.3.1.30). Catalysed by serine O-acetyltransferase: cysE (CJM1_0737).
2. O-Acetyl-L-serine + Hydrogen sulfide => L-Cysteine. O-Acetyl-L-serine + Hydrogen sulfide <=> L-Cysteine + Acetate (R00897, EC 2.5.1.47). Catalysed by cysteine synthase: cysM (CJM1_0877).

[Methionine biosynthesis, aspartate => homoserine => methionine (module M00017, partly present)]
1. L-Aspartate => 4-Phospho-L-aspartate. ATP + L-Aspartate <=> ADP + 4-Phospho-L-aspartate (R00480, EC 2.7.2.4). Catalysed by aspartate kinase: lysC (CJM1_0559).
2. 4-Phospho-L-aspartate => L-Aspartate 4-semialdehyde. L-Aspartate 4-semialdehyde + Orthophosphate + NADP+ <=> 4-Phospho-L-aspartate + NADPH + H+ (R02291, EC 1.2.1.11). Catalysed by aspartate-semialdehyde dehydrogenase: asd (CJM1_0997).
3. L-Aspartate 4-semialdehyde <=> L-Homoserine. L-Homoserine + NAD+ <=> L-Aspartate 4-semialdehyde + NADH + H+ (R01773, EC 1.1.1.3). Catalysed by homoserine dehydrogenase: hom (CJM1_0152). Alternatively: L-Homoserine + NADP+ <=> L-Aspartate 4-semialdehyde + NADPH + H+ (R01775, EC 1.1.1.3). Catalysed by homoserine dehydrogenase: hom.
4. L-Homoserine <=> O-Succinyl-L-homoserine. Reaction R01777. No gene is listed for this step.
5. O-Succinyl-L-homoserine => L-Cystathionine. Reaction R03260. No gene is listed for this step.
6. From the product of step 3: L-Homoserine => O-Phospho-L-homoserine. ATP + L-Homoserine <=> ADP + O-Phospho-L-homoserine (R01771, EC 2.7.1.39). Catalysed by homoserine kinase: thrB (CJM1_0133).
7. O-Phospho-L-homoserine => L-Cystathionine. Reaction R13363. No gene is listed for this step.
8. L-Cystathionine => L-Homocysteine. L-Cystathionine + H2O <=> L-Homocysteine + Ammonia + Pyruvate (R01286, EC 4.4.1.13). Catalysed by cysteine-S-conjugate beta-lyase: metC (CJM1_1351).
9. L-Homocysteine => L-Methionine. 5-Methyltetrahydropteroyltri-L-glutamate + L-Homocysteine <=> Tetrahydropteroyltri-L-glutamate + L-Methionine (R04405, EC 2.1.1.14). Catalysed by 5-methyltetrahydropteroyltriglutamate--homocysteine methyltransferase: metE (CJM1_1183).

[Further reactions]
L-Methionine => S-Adenosyl-L-methionine. Orthophosphate + Diphosphate + S-Adenosyl-L-methionine <=> ATP + L-Methionine + H2O (R00177, EC 2.5.1.6). Catalysed by S-adenosylmethionine synthetase: metK (CJM1_1073).
5'-Methylthioadenosine => 5-Methylthio-D-ribose. 5'-Methylthioadenosine + H2O <=> Adenine + 5-Methylthio-D-ribose (R01401, EC 3.2.2.9). Catalysed by adenosylhomocysteine/aminodeoxyfutalosine nucleosidase: mtnN (CJM1_0116).
5'-Methylthioadenosine => S-Methyl-5-thio-D-ribose 1-phosphate. 5'-Methylthioadenosine + Orthophosphate <=> Adenine + S-Methyl-5-thio-D-ribose 1-phosphate (R01402, EC 2.4.2.28). Catalysed by purine-nucleoside/S-methyl-5'-thioadenosine phosphorylase / adenosine deaminase: CJM1_1198.
S-Adenosyl-L-homocysteine => S-Ribosyl-L-homocysteine. S-Adenosyl-L-homocysteine + H2O <=> S-Ribosyl-L-homocysteine + Adenine (R00194, EC 3.2.2.9). Catalysed by adenosylhomocysteine/aminodeoxyfutalosine nucleosidase: mtnN.
S-Ribosyl-L-homocysteine => L-Homocysteine. S-Ribosyl-L-homocysteine <=> (S)-4,5-Dihydroxypentane-2,3-dione + L-Homocysteine (R01291, EC 4.4.1.21). Catalysed by S-ribosylhomocysteine lyase: luxS (CJM1_1180).
2-Oxobutanoate <=> (S)-2-Aminobutanoate. (S)-2-Aminobutanoate + 2-Oxoglutarate <=> 2-Oxobutanoate + L-Glutamate (R10991, EC 2.6.1.42). Catalysed by branched-chain amino acid aminotransferase: ilvE (CJM1_0253).
L-Cysteine <=> Pyruvate. L-Cysteine + H2O <=> Hydrogen sulfide + Pyruvate + Ammonia (R00782, EC 4.4.1.13). Catalysed by cysteine-S-conjugate beta-lyase: metC.
3-Sulfino-L-alanine => 3-Sulfinylpyruvate. 3-Sulfino-L-alanine + 2-Oxoglutarate <=> 3-Sulfinylpyruvate + L-Glutamate (R02619, EC 2.6.1.1). Catalysed by aspartate aminotransferase: aspC (CJM1_0736).
Mercaptopyruvate => 3-Mercaptolactate. 3-Mercaptolactate + NAD+ <=> Mercaptopyruvate + NADH + H+ (R03104, EC 1.1.1.27). Catalysed by L-lactate dehydrogenase: ldh (CJM1_1149).
L-Cysteine <=> Mercaptopyruvate. L-Cysteine + 2-Oxoglutarate <=> Mercaptopyruvate + Glutamate (R00896, EC 2.6.1.1). Catalysed by aspartate aminotransferase: aspC.
L-Cysteate <=> 3-Sulfopyruvate. L-Cysteate + 2-Oxoglutarate <=> 3-Sulfopyruvate + L-Glutamate (R02433, EC 2.6.1.1). Catalysed by aspartate aminotransferase: aspC.
L-Cystine => Thiocysteine. L-Cystine + H2O <=> Pyruvate + Ammonia + Thiocysteine (R02408, EC 4.4.1.13). Catalysed by cysteine-S-conjugate beta-lyase: metC.
L-Serine => Dehydroalanine. L-Serine <=> Dehydroalanine + H2O (R00590, EC 4.3.1.17). Catalysed by L-serine dehydratase: sdaA (CJM1_1565).
O-Phospho-L-serine <=> 3-Phosphonooxypyruvate. O-Phospho-L-serine + 2-Oxoglutarate <=> 3-Phosphonooxypyruvate + L-Glutamate (R04173, EC 2.6.1.52). Catalysed by phosphoserine aminotransferase: serC (CJM1_0306).
3-Phosphonooxypyruvate <=> 3-Phospho-D-glycerate. 3-Phospho-D-glycerate + NAD+ <=> 3-Phosphonooxypyruvate + NADH + H+ (R01513, EC 1.1.1.95). Catalysed by D-3-phosphoglycerate dehydrogenase / 2-oxoglutarate reductase: serA (CJM1_0857).
O-Phospho-L-serine => L-Cysteine. O-Phospho-L-serine + Hydrogen sulfide <=> L-Cysteine + Orthophosphate (R07274, EC 2.5.1.47). Catalysed by cysteine synthase: cysM.
1-Aminocyclopropane-1-carboxylate => 2-Oxobutanoate. 1-Aminocyclopropane-1-carboxylate + H2O <=> 2-Oxobutanoate + Ammonia (R00997, EC 3.5.99.7). Catalysed by 1-aminocyclopropane-1-carboxylate deaminase: CJM1_0577.
(2R)-3-Sulfolactate <=> 3-Sulfopyruvate. (2R)-3-Sulfolactate + NAD+ <=> 3-Sulfopyruvate + NADH + H+ (R07136, EC 1.1.1.37). Catalysed by malate dehydrogenase: mdh (CJM1_0507).

[Compounds on the reference map, across all species]
S-Adenosyl-L-methionine; S-Adenosyl-L-homocysteine; Pyruvate; L-Alanine; L-Aspartate; Glutathione; Sulfate; L-Serine; L-Methionine; Sulfite; L-Cysteine; 2-Oxobutanoate; L-Homocysteine; 5'-Methylthioadenosine; 3-Phospho-D-glycerate; L-Homoserine; Hydrogen sulfide; Methanethiol; L-Aspartate 4-semialdehyde; L-Cystine; L-Cysteate; 3-Sulfino-L-alanine; D-Cysteine; Mercaptopyruvate; O-Acetyl-L-serine; O-Phospho-L-serine; O-Acetyl-L-homoserine; O-Succinyl-L-homoserine; S-Adenosylmethioninamine; 4-Methylthio-2-oxobutanoic acid; 1-Aminocyclopropane-1-carboxylate; L-Homocystine; Thiocysteine; Dehydroalanine; L-Cystathionine; (S)-2-Aminobutanoate; L-Methionine S-oxide; 4-Phospho-L-aspartate; 5-Methylthio-D-ribose; N-Formylmethionine; 3-Phosphonooxypyruvate; S-Inosyl-L-homocysteine; S-Ribosyl-L-homocysteine; S-Methyl-5-thio-D-ribose 1-phosphate; S-Methyl-5-thio-D-ribulose 1-phosphate; Nicotianamine; Aminoacyl-L-methionine; S-Glutathionyl-L-cysteine; 3-Sulfinylpyruvate; 3-Sulfopyruvate; 3-Mercaptolactate; S-Sulfo-L-cysteine; Ethylene; 3-(Methylthio)propanoate; Sulfur dioxide; 1-Deoxy-D-xylulose 5-phosphate; HSO3-; (S)-3-Sulfolactate; (2R)-3-Sulfolactate; 1,2-Dihydroxy-5-(methylthio)pent-1-en-3-one; 2,3-Diketo-5-methylthiopentyl-1-phosphate; 2-Hydroxy-3-keto-5-methylthiopentenyl-1-phosphate; N-Acyl-L-homoserine lactone; 5'-S-Methyl-5'-thioinosine; gamma-L-Glutamyl-L-2-aminobutyrate; Ophthalmate; S-Methyl-1-thio-D-xylulose 5-phosphate

[Modules complete in this genome]
Cysteine biosynthesis, serine => cysteine (M00021)

[Related pathways]
Glycolysis / Gluconeogenesis; Alanine, aspartate and glutamate metabolism; Glycine, serine and threonine metabolism; Valine, leucine and isoleucine biosynthesis; Taurine and hypotaurine metabolism; Glutathione metabolism; Pyruvate metabolism; Propanoate metabolism; Pantothenate and CoA biosynthesis; Terpenoid backbone biosynthesis; Sulfur metabolism
